Oxidoreduction of electron transfer metabolites in an organism or community that the file does not name
Subsystem of SRR9206304.asm1 (Gibbons-Lab/2021_microbiome_course_data), a genome-scale metabolic model of an organism or community that the file does not name. It holds 3 reactions and 4 genes.
The model file names no subsystems; reactions are grouped by the subsystem or pathway that their identifiers have in BiGG, VMH, KEGG or MetaCyc, so a group may be only a fragment of its pathway.

reaction | equation | compartment | EC | gene rule | PMID
FNRR3 | Oxidized ferredoxin + Hydrogen -> Reduced ferredoxin + 2 H+ | cytosol | - | k141_155_16 or k141_81_29 | -
NADH dehydrogenase (ubiquinone-8 & 3.5 protons) | 4.5 H+ [cytosol] + NADH [cytosol] + Ubiquinone-8 [cytosol] -> 3.5 H+ [extracellular space] + NAD+ [cytosol] + Ubiquinol-8 [cytosol] | several | 1.6.5.3 | k141_155_15 and k141_155_16 and k141_155_17 | -
Succinyl-coA reductase (NADPH) | H+ + NADPH + Succinyl-CoA <-> CoA + NADP+ + Succinic semialdehyde | cytosol | 1.2.1.76 | - | -